cytokinins degradation in an organism or community that the file does not name
Subsystem of metaCyc (sthiele/pyasp), a genome-scale metabolic model of an organism or community that the file does not name. It holds 5 reactions.
The model file names no subsystems; reactions are grouped by the subsystem or pathway that their identifiers have in BiGG, VMH, KEGG or MetaCyc, so a group may be only a fragment of its pathway.

1. RXN-4621
   N6-dimethylallyladenine: C10H13N5 + H+: H + FAD: C27H30N9O15P2 + H2O: H2O <=> 3-methyl-2-butenal: C5H8O + adenine: C5H5N5 + FADH2: C27H33N9O15P2  (CCO-CYTOSOL)

2. RXN-4661
   H+: H + trans-zeatin: C10H13N5O + H2O: H2O + FAD: C27H30N9O15P2 <=> adenine: C5H5N5 + 3-methyl-4-trans-hydroxy-2-butenal: C5H8O2 + FADH2: C27H33N9O15P2  (CCO-CYTOSOL)

3. RXN-4662
   H+: H + cis-zeatin: C10H13N5O + H2O: H2O + FAD: C27H30N9O15P2 <=> 3-methyl-4-cis-hydroxy-2-butenal: C5H8O2 + adenine: C5H5N5 + FADH2: C27H33N9O15P2  (CCO-CYTOSOL)

4. RXN-4641
   H+: H + isopentenyl adenosine: C15H21N5O4 + H2O: H2O + FAD: C27H30N9O15P2 <=> adenosine: C10H13N5O4 + 3-methyl-2-butenal: C5H8O + FADH2: C27H33N9O15P2  (CCO-CYTOSOL)

5. RXN-4681
   H+: H + trans-zeatin riboside: C15H21N5O5 + H2O: H2O + FAD: C27H30N9O15P2 <=> adenosine: C10H13N5O4 + 3-methyl-4-trans-hydroxy-2-butenal: C5H8O2 + FADH2: C27H33N9O15P2  (CCO-CYTOSOL)